Transport in an organism or community that the file does not name
Subsystem of CP022561 (sDiegoMart/coralme), a genome-scale metabolic model of an organism or community that the file does not name. It holds 43 reactions and 54 genes.
The model file names no subsystems; reactions are grouped by the subsystem or pathway that their identifiers have in BiGG, VMH, KEGG or MetaCyc, so a group may be only a fragment of its pathway.

1. GLUt2rppirr
   H+ [periplasm] + L-Glutamate [periplasm] => L-Glutamate [cytosol] + H+ [cytosol]
   Genes: G_PA14_72340

2. Glycine transport via ABC system (GLYabcpp)
   ATP [cytosol] + H2O [cytosol] + Glycine [periplasm] => ADP [cytosol] + Phosphate [cytosol] + H+ [cytosol] + Glycine [cytosol]
   Genes: G_PA14_14100

3. GLYCLTt4pprev
   Sodium [periplasm] + Glycolate [periplasm] <=> Sodium [cytosol] + Glycolate [cytosol]
   Genes: G_PA14_22350

4. Octadecanoate transport via proton symport (OCDCAt2pp)
   H+ [periplasm] + Octadecanoate (n-C18:0) [periplasm] => H+ [cytosol] + Octadecanoate (n-C18:0) [cytosol]
   Genes: G_PA14_27920

5. Octadecenoate transport via proton symport (OCDCEAt2pp)
   H+ [periplasm] + Octadecenoate (n-C18:1) [periplasm] => H+ [cytosol] + Octadecenoate (n-C18:1) [cytosol]
   Genes: G_PA14_27920

6. Dipeptide transport via ABC system (ala-gly) (rxn05542), EC 3.6.3.23, 3.A.1.5.-
   ATP [cytosol] + H2O [cytosol] + L-alanylglycine [extracellular space] => ADP [cytosol] + Phosphate [cytosol] + H+ [cytosol] + L-alanylglycine [cytosol]
   Genes: G_PA14_58440 and G_PA14_58450 and G_PA14_58470 and G_PA14_58490

7. Dipeptide transport via ABC system (gly-glu) (rxn05534)
   ATP [cytosol] + H2O [cytosol] + gly-glu-L [extracellular space] => ADP [cytosol] + Phosphate [cytosol] + H+ [cytosol] + gly-glu-L [cytosol]
   Genes: G_PA14_58440 and G_PA14_58450 and G_PA14_58470 and G_PA14_58490

8. Dipeptide transport via ABC system (gly-pro-L) (rxn05538), EC 3.A.1.5.-
   ATP [cytosol] + H2O [cytosol] + gly-pro-L [extracellular space] => ADP [cytosol] + Phosphate [cytosol] + H+ [cytosol] + gly-pro-L [cytosol]
   Genes: G_PA14_58440 and G_PA14_58450 and G_PA14_58470 and G_PA14_58490

9. PQS release (rxn13924)
   2-heptyl-3-hydroxy-4-quinolone [cytosol] <=> 2-heptyl-3-hydroxy-4-quinolone [extracellular space]

10. phosphonate transport via ABC system (rxn13892), EC 2.7.8.37, 3.6.3.28
   ATP [cytosol] + H2O [cytosol] + Phosphonate [extracellular space] => ADP [cytosol] + Phosphate [cytosol] + H+ [cytosol] + Phosphonate [cytosol]
   Genes: G_PA14_21160 and G_PA14_21175 and G_PA14_21150 and G_PA14_21140

11. MOPS transport via ABC system (rxn05620), EC 3.6.3.-
   ATP [cytosol] + H2O [cytosol] + MOPS [extracellular space] => ADP [cytosol] + Phosphate [cytosol] + H+ [cytosol] + MOPS [cytosol]
   Genes: (G_PA14_34770 and G_PA14_34780 and G_PA14_34790) or (G_PA14_19570 and G_PA14_19580)

12. Alginate production outer membrane protein (rxn13920)
   Acetylated Alginate [cytosol] <=> Acetylated Alginate [extracellular space]
   Genes: G_PA14_18510

13. rJB00285
   cis-2-Decenoic acid [cytosol] => cis-2-Decenoic acid [extracellular space]

14. L-methionine R-oxide transport via ABC system (rxn05614)
   ATP [cytosol] + H2O [cytosol] + L-methionine - R-oxide [extracellular space] => ADP [cytosol] + Phosphate [cytosol] + H+ [cytosol] + L-methionine - R-oxide [cytosol]
   Genes: G_PA14_34260 and G_PA14_34270 and G_PA14_34280

15. muconate transport in via proton symport (rxn13854)
   H+ [extracellular space] + cis,cis-Muconate [extracellular space] <=> H+ [cytosol] + Cis,cis-Muconate [cytosol]
   Genes: G_PA14_51150

16. THMtpp
   H+ [periplasm] + Thiamin [periplasm] <=> H+ [cytosol] + Thiamin [cytosol]
   Genes: G_PA14_05790 or G_PA14_06230

17. THMPPtex
   Thiamine diphosphate [extracellular space] <=> Thiamine diphosphate [cytosol]

18. NADH16pp_q9, EC 1.6.5.3
   4 H+ [cytosol] + NADH [cytosol] + Ubiquinone-9 [cytosol] => NAD+ [cytosol] + 3 H+ [periplasm] + Ubiquinol-9 [cytosol]
   Genes: G_PA14_30020 and G_PA14_30010 and G_PA14_29990 and G_PA14_29980 and G_PA14_29970 and G_PA14_29940 and G_PA14_29930 and G_PA14_29920 and G_PA14_29900 and G_PA14_29890 and G_PA14_29880 and G_PA14_29860 and G_PA14_29850

19. BTDD_SStex
   (2S,3S)-Butane-2,3-diol [extracellular space] <=> (2S,3S)-Butane-2,3-diol [periplasm]

20. BTDDtpp_SS
   (2S,3S)-Butane-2,3-diol [periplasm] <=> (2S,3S)-Butane-2,3-diol [cytosol]

21. BTDD_mesotex
   Meso-2,3-Butanediol [extracellular space] <=> Meso-2,3-Butanediol [periplasm]

22. BTDDtpp_meso
   Meso-2,3-Butanediol [periplasm] <=> Meso-2,3-Butanediol [cytosol]

23. Citrate-Mg2+:H+ symporter (rxn05214tppirr)
   H+ [periplasm] + Citrate [periplasm] + Magnesium [periplasm] => H+ [cytosol] + Citrate [cytosol] + Magnesium [cytosol]
   Genes: G_PA14_72170

24. DODECtex
   n-Dodecane [extracellular space] <=> n-Dodecane [periplasm]

25. DODECtpp
   n-Dodecane [periplasm] <=> n-Dodecane [cytosol]

26. TETDECtex
   n-Tetradecane [extracellular space] <=> n-Tetradecane [periplasm]

27. TETDECtpp
   n-Tetradecane [periplasm] <=> n-Tetradecane [cytosol]

28. HEXDECtex
   n-Hexadecane [extracellular space] <=> n-Hexadecane [periplasm]

29. HEXDECtpp
   n-Hexadecane [periplasm] <=> n-Hexadecane [cytosol]

30. ACGLUtex
   N-Acetyl-L-glutamate [extracellular space] <=> N-Acetyl-L-glutamate [periplasm]

31. ACGLUtpp
   N-Acetyl-L-glutamate [periplasm] <=> N-Acetyl-L-glutamate [cytosol]

32. PYOH2tex
   reduced pyocyanin [cytosol] => reduced pyocyanin [extracellular space]

33. PYOtex
   pyocyanin [extracellular space] => pyocyanin [cytosol]

34. PCAtex
   phenazine-1-carboxylic acid [extracellular space] => phenazine-1-carboxylic acid [cytosol]

35. PCAH2tex
   reduced phenazine-1-carboxylic acid [cytosol] => reduced phenazine-1-carboxylic acid [extracellular space]

36. TYMtpp
   Tyramine [periplasm] <=> Tyramine [cytosol]

37. CIO3pp_q8, EC 1.10.3.-
   0.5 O2 [cytosol] + 3 H+ [cytosol] + Ubiquinol-8 [cytosol] => H2O [cytosol] + 3 H+ [periplasm] + Ubiquinone-8 [cytosol]
   Genes: G_PA14_13030 and G_PA14_13040 Closed in the default model.

38. CIO3pp_q9, EC 1.10.3.-
   0.5 O2 [cytosol] + 3 H+ [cytosol] + Ubiquinol-9 [cytosol] => H2O [cytosol] + 3 H+ [periplasm] + Ubiquinone-9 [cytosol]
   Genes: G_PA14_13030 and G_PA14_13040 Closed in the default model.

39. Transport of 23dhbzs (to cytosol) (23DHBSpp)
   2,3-dihydroxybenzoylserine [periplasm] => 2,3-dihydroxybenzoylserine [cytosol]

40. rJB00271, EC 1.10.2.2
   2 H+ [cytosol] + 2 Ferricytochrome c [cytosol] + Ubiquinol-9 [cytosol] <=> 2 H+ [periplasm] + 2 Ferrocytochrome c [cytosol] + Ubiquinone-9 [cytosol]
   Genes: G_PA14_57570 and G_PA14_57560 and G_PA14_57540

41. CYTCBB4pp_1, EC 1.9.3.1
   0.5 O2 [cytosol] + 4 H+ [cytosol] + 2 Ferrocytochrome c [cytosol] => H2O [cytosol] + 4 H+ [periplasm] + 2 Ferricytochrome c [cytosol]
   Genes: G_PA14_44400 and G_PA14_44390 and G_PA14_44350 and G_PA14_44370 and G_PA14_72460 Closed in the default model.

42. CYTCBB4pp_2, EC 1.9.3.1
   0.5 O2 [cytosol] + 4 H+ [cytosol] + 2 Ferrocytochrome c [cytosol] => H2O [cytosol] + 4 H+ [periplasm] + 2 Ferricytochrome c [cytosol]
   Genes: G_PA14_44360 and G_PA14_44390 and G_PA14_44350 and G_PA14_44340 and G_PA14_72460 Closed in the default model.

43. CYTCAA6pp, EC 1.9.3.1
   0.5 O2 [cytosol] + 6 H+ [cytosol] + 2 Ferrocytochrome c [cytosol] => H2O [cytosol] + 6 H+ [periplasm] + 2 Ferricytochrome c [cytosol]
   Genes: G_PA14_01290 and G_PA14_01300 and G_PA14_01310 and G_PA14_01320 and G_PA14_72460 Closed in the default model.

Genes: G_PA14_72340, G_PA14_14100, G_PA14_22350, G_PA14_27920, G_PA14_58440, G_PA14_58450, G_PA14_58470, G_PA14_58490, G_PA14_57570, G_PA14_57560, G_PA14_57540, G_PA14_21160, G_PA14_21175, G_PA14_21150, G_PA14_21140, G_PA14_34770, G_PA14_34780, G_PA14_34790, G_PA14_19570, G_PA14_19580, G_PA14_18510, G_PA14_34260, G_PA14_34270, G_PA14_34280, G_PA14_51150, G_PA14_05790, G_PA14_06230, G_PA14_30020, G_PA14_30010, G_PA14_29990, G_PA14_29980, G_PA14_29970, G_PA14_29940, G_PA14_29930, G_PA14_29920, G_PA14_29900, G_PA14_29890, G_PA14_29880, G_PA14_29860, G_PA14_29850, G_PA14_72170, G_PA14_44400, G_PA14_44390, G_PA14_44350, G_PA14_44370, G_PA14_72460, G_PA14_44360, G_PA14_44340, G_PA14_01290, G_PA14_01300, G_PA14_01310, G_PA14_01320, G_PA14_13030, G_PA14_13040